Cardiolipin Biosynthesis CL(18:3(6Z,9Z,12Z)/18:3(9Z,12Z,15Z)/18:3(9Z,12Z,15Z)/20:5(5Z,8Z,11Z,14Z,17Z)) (SMP0086429, PW087448)

Organism: Caenorhabditis elegans
Category: Metabolite Pathway / Metabolic

Summary:
Cardiolipin (CL) is an important component of the inner mitochondrial membrane where it constitutes about 20% of the total lipid composition. It is essential for the optimal function of numerous enzymes that are involved in mitochondrial energy metabolism (Wikipedia). Cardiolipin biosynthesis occurs mainly in the mitochondria, but there also exists an alternative synthesis route for CDP-diacylglycerol that takes place in the endoplasmic reticulum. This second route may supplement this pathway. All membrane-localized enzymes are coloured dark green in the image. First, dihydroxyacetone phosphate (or glycerone phosphate) from glycolysis is used by the cytosolic enzyme glycerol-3-phosphate dehydrogenase [NAD(+)] to synthesize sn-glycerol 3-phosphate. Second, the mitochondrial outer membrane enzyme glycerol-3-phosphate acyltransferase esterifies an acyl-group to the sn-1 position of sn-glycerol 3-phosphate to form 1-acyl-sn-glycerol 3-phosphate (lysophosphatidic acid or LPA). Third, the enzyme 1-acyl-sn-glycerol-3-phosphate acyltransferase converts LPA into phosphatidic acid (PA or 1,2-diacyl-sn-glycerol 3-phosphate) by esterifying an acyl-group to the sn-2 position of the glycerol backbone. PA is then transferred to the inner mitochondrial membrane to continue cardiolipin synthesis. Fourth, magnesium-dependent phosphatidate cytidylyltransferase catalyzes the conversion of PA into CDP-diacylglycerol. Fifth, CDP-diacylglycerol--glycerol-3-phosphate 3-phosphatidyltransferase synthesizes phosphatidylglycerophosphate (PGP). Sixth, phosphatidylglycerophosphatase and protein-tyrosine phosphatase dephosphorylates PGP to form phosphatidylglycerol (PG). Last, cardiolipin synthase catalyzes the synthesis of cardiolipin by transferring a phosphatidyl group from a second CDP-diacylglycerol to PG.

Proteins:
Probable glycerol-3-phosphate dehydrogenase 2 (gpdh-2, P34517); Probable cardiolipin synthase (CMP-forming) (crls-1, O01916); Uncharacterized protein (F13D11.3, Q19388); CDP-diacylglycerol--glycerol-3-phosphate 3-phosphatidyltransferase (pgs-1, Q9BL79); Phosphatidate cytidylyltransferase (cdgs-1, P53439); Putative 1-acyl-sn-glycerol-3-phosphate acyltransferase acl-1 (acl-1, Q93841); Probable glycerol-3-phosphate acyltransferase, mitochondrial (acl-6, Q22949)

Metabolites:
CDP-DG(18:3(6Z,9Z,12Z)/18:3(9Z,12Z,15Z)); CDP-DG(18:3(9Z,12Z,15Z)/20:5(5Z,8Z,11Z,14Z,17Z)); CL(18:3(6Z,9Z,12Z)/18:3(9Z,12Z,15Z)/18:3(9Z,12Z,15Z)/20:5(5Z,8Z,11Z,14Z,17Z)); Coenzyme A; Cytidine monophosphate; Cytidine triphosphate; Dihydroxyacetone phosphate; Glycerol 3-phosphate; Hydrogen Ion; LPA(18:3(6Z,9Z,12Z)/0:0); NAD; NADH; PA(18:3(6Z,9Z,12Z)/18:3(9Z,12Z,15Z)); PG(18:3(6Z,9Z,12Z)/18:3(9Z,12Z,15Z)); PGP(18:3(6Z,9Z,12Z)/18:3(9Z,12Z,15Z)); Phosphate; Pyrophosphate; Water; alpha-Linolenoyl-CoA; gamma-Linolenoyl-CoA

Reactions and transport:
1. NADH + Dihydroxyacetone phosphate + Hydrogen Ion => NAD + Glycerol 3-phosphate; catalysed by Glycerol-3-phosphate dehydrogenase [NAD(+)], cytoplasmic (gpdh-2)
2. gamma-Linolenoyl-CoA + Glycerol 3-phosphate => Coenzyme A + LPA(18:3(6Z,9Z,12Z)/0:0); catalysed by Probable glycerol-3-phosphate acyltransferase, mitochondrial (acl-6)
3. alpha-Linolenoyl-CoA + LPA(18:3(6Z,9Z,12Z)/0:0) => Coenzyme A + PA(18:3(6Z,9Z,12Z)/18:3(9Z,12Z,15Z)); catalysed by Putative 1-acyl-sn-glycerol-3-phosphate acyltransferase acl-1 (acl-1)
4. Transport: PA(18:3(6Z,9Z,12Z)/18:3(9Z,12Z,15Z)) [Mitochondrial Outer Membrane] => PA(18:3(6Z,9Z,12Z)/18:3(9Z,12Z,15Z)) [Mitochondrial Inner Membrane]
5. Cytidine triphosphate + PA(18:3(6Z,9Z,12Z)/18:3(9Z,12Z,15Z)) => CDP-DG(18:3(6Z,9Z,12Z)/18:3(9Z,12Z,15Z)) + Pyrophosphate; catalysed by Phosphatidate cytidylyltransferase (cdgs-1); EC 2.7.7.41
6. CDP-DG(18:3(6Z,9Z,12Z)/18:3(9Z,12Z,15Z)) + Glycerol 3-phosphate => Cytidine monophosphate + PGP(18:3(6Z,9Z,12Z)/18:3(9Z,12Z,15Z)); catalysed by CDP-diacylglycerol--glycerol-3-phosphate 3-phosphatidyltransferase (pgs-1); EC 2.7.8.5
7. Water + PGP(18:3(6Z,9Z,12Z)/18:3(9Z,12Z,15Z)) => PG(18:3(6Z,9Z,12Z)/18:3(9Z,12Z,15Z)) + Phosphate; catalysed by Uncharacterized protein (F13D11.3)
8. PG(18:3(6Z,9Z,12Z)/18:3(9Z,12Z,15Z)) + CDP-DG(18:3(9Z,12Z,15Z)/20:5(5Z,8Z,11Z,14Z,17Z)) => Cytidine monophosphate + CL(18:3(6Z,9Z,12Z)/18:3(9Z,12Z,15Z)/18:3(9Z,12Z,15Z)/20:5(5Z,8Z,11Z,14Z,17Z)); catalysed by Probable cardiolipin synthase (CMP-forming) (crls-1)

Linked pathways:
Glycolysis via Dihydroxyacetone phosphate

References:
PMID 22409430, PMID 28978773, PMID 26121959, PMID 7906398, PMID 9851916, PMID 24449268